KBase model GCF_000706685.1: Amino sugar and nucleotide sugar metabolism
Organism: Staphylococcus xylosus
14 reactions and 17 genes.
The model file names no subsystems; reactions are grouped by the subsystem or pathway that their identifiers have in BiGG, VMH, KEGG or MetaCyc, so a group may be only a fragment of its pathway.

reaction | equation | compartment | EC | gene rule | PMID
N-Acetylneuraminate pyruvate-lyase (N-acetyl-D-mannosamine-forming) | Neu5Ac <=> Pyruvate + N-Acetyl-D-mannosamine | cytosol | 2.7.1.59, 4.1.3.3, 4.2.1.66 | BE24_RS09800 | -
ATP:N-acyl-D-mannosamine 6-phosphotransferase | ATP + N-Acetyl-D-mannosamine <=> ADP + H+ + N-Acetylmannosamine 6-phosphate | cytosol | 2.7.1.60 | BE24_RS09805 | -
N-Acetyl-D-glucosamine 6-phosphate 2-epimerase | N-Acetyl-D-glucosamine 6-phosphate <=> N-Acetylmannosamine 6-phosphate | cytosol | 5.1.3.9 | BE24_RS09815 | -
N-Acetyl-D-glucosamine-6-phosphate amidohydrolase | H2O + N-Acetyl-D-glucosamine 6-phosphate <=> Acetate + D-Glucosamine phosphate | cytosol | 3.5.1.25 | BE24_RS01230 | -
D-glucosamine-6-phosphate aminohydrolase (ketol isomerizing) | H2O + D-Glucosamine phosphate => NH3 + D-fructose-6-phosphate | cytosol | 3.5.99.6 | BE24_RS10485 and BE24_RS00560 | -
D-Glucosamine 1-phosphate 1,6-phosphomutase | D-Glucosamine1-phosphate <=> D-Glucosamine phosphate | cytosol | 5.4.2.10 | BE24_RS02485 and BE24_RS08000 | -
UDP-N-acetylmuramate:NADP+ oxidoreductase | NADP + UDP-MurNAc <=> NADPH + H+ + UDP-N-acetylglucosamine enolpyruvate | cytosol | 1.1.1.158, 1.3.1.98 | BE24_RS01410 | -
Phosphoenolpyruvate:UDP-N-acetyl-D-glucosamine 1-carboxyvinyl-transferase | UDP-N-acetylglucosamine + Phosphoenolpyruvate <=> Phosphate + UDP-N-acetylglucosamine enolpyruvate | cytosol | 2.5.1.7 | BE24_RS07665 and BE24_RS07785 | -
chitobiose N-acetylglucosaminohydrolase | H2O + Chitobiose => 2 N-Acetyl-D-glucosamine | cytosol | 3.2.1.52 | BE24_RS09600 | -
Acetyl-CoA:D-glucosamine-1-phosphate N-acetyltransferase | Acetyl-CoA + D-Glucosamine1-phosphate => CoA + H+ + N-Acetyl-D-glucosamine1-phosphate | cytosol | 2.3.1.157 | BE24_RS06820 | -
UTP:N-acetyl-alpha-D-glucosamine-1-phosphate uridylyltransferase | UTP + N-Acetyl-D-glucosamine1-phosphate <=> PPi + UDP-N-acetylglucosamine | cytosol | 2.7.7.23 | BE24_RS06820 or BE24_RS08095 | -
UDP-N-acetyl-D-glucosamine 2-epimerase | H2O + UDP-N-acetylglucosamine => UDP + N-Acetyl-D-mannosamine | cytosol | 3.2.1.183, 5.1.3.14 | BE24_RS07720 and BE24_RS00230 | -
UDP-N-acetyl-D-glucosamine 4-epimerase | UDP-N-acetylglucosamine <=> UDP-N-acetyl-D-galactosamine | cytosol | 5.1.3.2, 5.1.3.7 | BE24_RS08515 | -
UDP-N-acetyl-D-glucosamine 2-epimerase | UDP-N-acetylglucosamine <=> UDP-N-acetyl-D-mannosamine | cytosol | 5.1.3.14 | BE24_RS07720 and BE24_RS00230 | -

Genes: BE24_RS09800, BE24_RS07720, BE24_RS00230, BE24_RS08515, BE24_RS01230, BE24_RS09805, BE24_RS10485, BE24_RS00560, BE24_RS09815, BE24_RS01410, BE24_RS07665, BE24_RS07785, BE24_RS09600, BE24_RS06820, BE24_RS02485, BE24_RS08000, BE24_RS08095